Valine, leucine and isoleucine degradation in Lacticaseibacillus rhamnosus
Subsystem of Lactobacillus rhamnosus strain 214_LRHA (Tjmoutinho/Lactobacillus), a genome-scale metabolic model of Lacticaseibacillus rhamnosus. It holds 4 reactions and 2 genes.
The model file names no subsystems; reactions are grouped by the subsystem or pathway that their identifiers have in BiGG, VMH, KEGG or MetaCyc, so a group may be only a fragment of its pathway.

1. L-Isoleucine:2-oxoglutarate aminotransferase, EC 2.6.1.42
   2-Oxoglutarate + L-Isoleucine ⇌ L-Glutamate + 3MOP  (cytosol)
   Genes: 47715__SBML_DOTfSBML_DOT__peg_._629

2. L-Valine:2-oxoglutarate aminotransferase, EC 2.6.1.42, 2.6.1.6
   2-Oxoglutarate + L-Valine ⇌ L-Glutamate + 3-Methyl-2-oxobutanoate  (cytosol)
   Genes: 47715__SBML_DOTfSBML_DOT__peg_._629

3. L-Leucine:2-oxoglutarate aminotransferase, EC 2.6.1.42, 2.6.1.6, 2.6.1.67
   2-Oxoglutarate + L-Leucine ⇌ L-Glutamate + 4MOP  (cytosol)
   Genes: 47715__SBML_DOTfSBML_DOT__peg_._629

4. acetyl-CoA:propanoyl-CoA 2-C-acetyltransferase, EC 2.3.1.16, 2.3.1.9
   Acetyl-CoA + Propionyl-CoA ⇌ CoA + 2-Methylacetoacetyl-CoA  (cytosol)
   Genes: 47715__SBML_DOTfSBML_DOT__peg_._2807

Genes: 47715__SBML_DOTfSBML_DOT__peg_._629, 47715__SBML_DOTfSBML_DOT__peg_._2807